One subsystem of YL58 (AGStecher/OMM12-Resource), a genome-scale metabolic model of Blautia producta: 4 reactions and 1 gene.

- H2O + alpha-Ribazole 5'-phosphate → Phosphate + alpha-Ribazole in the cytosol. alpha-ribazole 5-phosphate phosphatase (EC 3.1.3.73), no gene assigned.
- alpha-Ribazole + Adenosylcobinamide-GDP ⇌ H+ + GMP + Calomide in the cytosol. Adenosylcobalamin 5'-phosphate synthase (EC 2.7.8.26), encoded by QQQ92839_1.
- Adenosylcobinamide-GDP + N1-(5-Phospho-alpha-D-ribosyl)-5-hydroxybenzimidazole → H+ + GMP + Coalpha-[alpha-(5-hydroxybenzimidazolyl)]-Cobeta-adenosylcobamide 5'-phosphate in the cytosol. adenosylcobinamide-GDP ribazoletransferase (EC 2.7.8.26), encoded by QQQ92839_1.
- H2O + Coalpha-[alpha-(5-hydroxybenzimidazolyl)]-Cobeta-adenosylcobamide 5'-phosphate → Phosphate + Coalpha-[alpha-(5-hydroxybenzimidazolyl)]-Cobeta-adenosylcobamide in the cytosol. adenosylcobalamin/?-ribazole phosphatase (EC 3.1.3.73), no gene assigned.

Subsystem: phenyl adenosylcobamide biosynthesis from adenosylcobinamide-GDP